# Cardiolipin Biosynthesis CL(12:0/i-14:0/i-18:0/i-24:0) (SMP0268224)

Organism: Mus musculus
Category: Metabolite Pathway / Metabolic

## Summary
Cardiolipin (CL) is an important component of the inner mitochondrial membrane where it constitutes about 20% of the total lipid composition. It is essential for the optimal function of numerous enzymes that are involved in mitochondrial energy metabolism (Wikipedia). Cardiolipin biosynthesis occurs mainly in the mitochondria, but there also exists an alternative synthesis route for CDP-diacylglycerol that takes place in the endoplasmic reticulum. This second route may supplement this pathway. All membrane-localized enzymes are coloured dark green in the image. First, dihydroxyacetone phosphate (or glycerone phosphate) from glycolysis is used by the cytosolic enzyme glycerol-3-phosphate dehydrogenase [NAD(+)] to synthesize sn-glycerol 3-phosphate. Second, the mitochondrial outer membrane enzyme glycerol-3-phosphate acyltransferase esterifies an acyl-group to the sn-1 position of sn-glycerol 3-phosphate to form 1-acyl-sn-glycerol 3-phosphate (lysophosphatidic acid or LPA). Third, the enzyme 1-acyl-sn-glycerol-3-phosphate acyltransferase converts LPA into phosphatidic acid (PA or 1,2-diacyl-sn-glycerol 3-phosphate) by esterifying an acyl-group to the sn-2 position of the glycerol backbone. PA is then transferred to the inner mitochondrial membrane to continue cardiolipin synthesis. Fourth, magnesium-dependent phosphatidate cytidylyltransferase catalyzes the conversion of PA into CDP-diacylglycerol. Fifth, CDP-diacylglycerol--glycerol-3-phosphate 3-phosphatidyltransferase synthesizes phosphatidylglycerophosphate (PGP). Sixth, phosphatidylglycerophosphatase and protein-tyrosine phosphatase dephosphorylates PGP to form phosphatidylglycerol (PG). Last, cardiolipin synthase catalyzes the synthesis of cardiolipin by transferring a phosphatidyl group from a second CDP-diacylglycerol to PG. It requires a divalent metal cation cofactor.

## References
PMID 3027100, PMID 3755721, PMID 3015943, PMID 1721057, PMID 16682971, PMID 16141072